One subsystem of KBase model GCF_000007925.1, a genome-scale metabolic model of Prochlorococcus marinus subsp. marinus str. CCMP1375: 6 reactions and 3 genes.
The model file names no subsystems; reactions are grouped by the subsystem or pathway that their identifiers have in BiGG, VMH, KEGG or MetaCyc, so a group may be only a fragment of its pathway.

1. 5-methyltetrahydrofolate:NADP+ oxidoreductase, EC 1.5.1.20
   NADP + 5-Methyltetrahydrofolate ⇌ NADPH + H+ + 5-10-Methylenetetrahydrofolate  (cytosol)
   Genes: Pro_0176

2. 5,10-methylenetetrahydrofolate:NADP+ oxidoreductase, EC 1.5.1.5
   NADP + 5-10-Methylenetetrahydrofolate ⇌ NADPH + 5-10-Methenyltetrahydrofolate  (cytosol)
   Genes: Pro_1130

3. 5,10-Methenyltetrahydrofolate 5-hydrolase(decyclizing), EC 3.5.4.9
   H2O + 5-10-Methenyltetrahydrofolate ⇌ H+ + 10-Formyltetrahydrofolate  (cytosol)
   Genes: Pro_1130

4. 5-methyltetrahydrofolate:NAD+ oxidoreductase, EC 1.5.1.20
   NAD + 5-Methyltetrahydrofolate ⇌ NADH + H+ + 5-10-Methylenetetrahydrofolate  (cytosol)
   Genes: Pro_0176

5. 5-Formyltetrahydrofolate cyclo-ligase (ADP-forming), EC 6.3.3.2
   ATP + 5-Formyltetrahydrofolate → ADP + Phosphate + 5-10-Methenyltetrahydrofolate  (cytosol)
   Genes: Pro_1148

6. 5,6,7,8-Tetrahydrofolate:NADP+ oxidoreductase, EC 1.5.1.3
   NADPH + H+ + Dihydrofolate → NADP + Tetrahydrofolate  (cytosol)

Subsystem: One carbon pool by folate